AGORA2 Streptococcus agalactiae BSU442: Vitamin B2 metabolism
Organism: Streptococcus agalactiae BSU442
13 reactions and 15 genes.

1. 3,4-Dihydroxy-2-butanone-4-phosphate synthase (DB4PS), EC 4.1.99.12
   D-ribulose 5-phosphate(2-) → 3,4-dihydroxy-2-butanone 4-phosphate + Formate + H+  (cytosol)
   Genes: 1154826.3.38_6.peg
   MetaNetX MNXR26412

2. riboflavin synthase (RBFSa), EC 2.5.1.9
   4-(1-D-Ribitylamino)-5-aminouracil + 3,4-dihydroxy-2-butanone 4-phosphate → 6,7-Dimethyl-8-(1-D-ribityl)lumazine + 2 H2O + phosphate  (cytosol)
   Genes: 1154826.3.39_8.peg
   MetaNetX MNXR82301

3. riboflavin synthase (RBFSb), EC 2.5.1.9
   2 6,7-Dimethyl-8-(1-D-ribityl)lumazine → 4-(1-D-Ribitylamino)-5-aminouracil + Riboflavin  (cytosol)
   Genes: 1154826.3.37_10.peg
   MetaNetX MNXR84099

4. Riboflavin Kinase (RBFK), EC 2.7.1.26
   ATP + Riboflavin → ADP + FMN + H+  (cytosol)
   Genes: 1154826.3.1777_19_17.peg
   KEGG R00549; MetaNetX MNXR103429

5. FMN Adenylyltransferase (FMNAT), EC 2.7.7.2
   ATP + FMN + H+ → FAD + Diphosphate  (cytosol)
   Genes: 1154826.3.1777_19_17.peg
   Rhea 17240; KEGG R00161; MetaNetX MNXR95501

6. FMN reductase (FMNRx), EC 1.5.1.29
   FMN + H+ + NADH → Reduced FMN + NAD+  (cytosol)
   Genes: QOR44_RS05405 or WP_000673645.1
   MetaNetX MNXR69003

7. diaminohydroxyphosphoribosylaminopryrimidine deaminase (25drapp) (DHPPDA2), EC 3.5.4.26
   2,5-Diamino-6-(ribosylamino)-4-(3H)-pyrimidinone 5-phosphate + H2O + H+ → 5-Amino-6-(5-phosphoribosylamino)uracil + Ammonium  (cytosol)
   Genes: 1154826.3.36_2_5.peg

8. 5-amino-6-(5-phosphoribosylamino)uracil reductase (APRAUR), EC 1.1.1.193
   5-Amino-6-(5-phosphoribosylamino)uracil + H+ + NADPH → 5-Amino-6-(5-phosphoribitylamino)uracil + NADP+  (cytosol)
   Genes: 1154826.3.36_2_5.peg
   MetaNetX MNXR745

9. pyrimidine phosphatase (PMDPHT), EC 3.1.3.-
   5-Amino-6-(5-phosphoribitylamino)uracil + H2O → 4-(1-D-Ribitylamino)-5-aminouracil + phosphate  (cytosol)
   MetaNetX MNXR4352

10. GTP cyclohydrolase II (GTPCII), EC 3.5.4.25
   GTP + 3 H2O → 2,5-Diamino-6-hydroxy-4-(5-phosphoribosylamino)-pyrimidine + Formate + 2 H+ + Diphosphate  (cytosol)
   Genes: 1154826.3.38_6.peg
   MetaNetX MNXR2835

11. diaminohydroxyphosphoribosylaminopyrimidine deaminase (DHPPDA), EC 3.5.4.26
   2,5-Diamino-6-hydroxy-4-(5-phosphoribosylamino)-pyrimidine + H2O + H+ → 5-Amino-6-(5-phosphoribosylamino)uracil + Ammonium  (cytosol)
   Genes: SAG0097_RS121400 and SAG0097_RS121400
   MetaNetX MNXR82287

12. GTP diphosphokinase (GTPDPK), EC 2.7.6.5
   ATP + GTP → AMP + Guanosine 3-diphosphate 5-triphosphate + H+  (cytosol)
   Genes: SAG0097_RS111725 or (WP_000449636.1 or QOR44_RS09180 or SAG0097_RS112310 or WP_000061344.1 or SAG0097_RS119535)
   MetaNetX MNXR69192

13. 5-Nucleotidase (dTMP) (NTD5_a), EC 3.1.3.35, 3.1.3.5, 3.1.3.89
   H2O + NMN → phosphate + N-Ribosylnicotinamide  (cytosol)
   Genes: SAG0097_RS112330
   MetaNetX MNXR15016

Genes: 1154826.3.36_2_5.peg, 1154826.3.38_6.peg, SAG0097_RS121400, 1154826.3.1777_19_17.peg, QOR44_RS05405, WP_000673645.1, SAG0097_RS111725, WP_000449636.1, QOR44_RS09180, SAG0097_RS112310, WP_000061344.1, SAG0097_RS119535, SAG0097_RS112330, 1154826.3.39_8.peg, 1154826.3.37_10.peg